# Arginine and proline metabolism - Neisseria meningitidis M01-240149 (serogroup B)
KEGG pathway nmm00330
Organism: Neisseria meningitidis M01-240149 (serogroup B) (Prokaryotes > Bacteria > Betaproteobacteria > Neisseria)
Projected from a reference pathway through KEGG orthologs, so not all of it need apply to this organism.
Class: Metabolism > Amino acid metabolism

[Proline biosynthesis, glutamate => proline (module M00015, complete in this genome)]
Step 1: L-Glutamate => L-Glutamyl 5-phosphate. ATP + L-Glutamate <=> ADP + L-Glutamyl 5-phosphate (R00239, EC 2.7.2.11). Catalysed by glutamate 5-kinase: NMBM01240149_1047.
Step 2: L-Glutamyl 5-phosphate => L-Glutamate 5-semialdehyde. L-Glutamate 5-semialdehyde + Orthophosphate + NADP+ <=> L-Glutamyl 5-phosphate + NADPH + H+ (R03313, EC 1.2.1.41). Catalysed by glutamate-5-semialdehyde dehydrogenase: NMBM01240149_1048.
Step 3: L-Glutamate 5-semialdehyde <=> (S)-1-Pyrroline-5-carboxylate. L-Glutamate 5-semialdehyde <=> (S)-1-Pyrroline-5-carboxylate + H2O (R03314). Non-enzymatic.
Step 4: (S)-1-Pyrroline-5-carboxylate <=> L-Proline. L-Proline + NADP+ <=> (S)-1-Pyrroline-5-carboxylate + NADPH + H+ (R01251, EC 1.5.1.2). Catalysed by pyrroline-5-carboxylate reductase: proC (NMBM01240149_0049).

[Proline degradation, proline => glutamate (module M00970, complete in this genome)]
Step 1: L-Proline => (S)-1-Pyrroline-5-carboxylate. L-Proline + Quinone <=> (S)-1-Pyrroline-5-carboxylate + Hydroquinone (R01253, EC 1.5.5.2). Catalysed by RHH-type transcriptional regulator, proline utilization regulon repressor / proline dehydrogenase / delta 1-pyrroline-5-carboxylate dehydrogenase: NMBM01240149_1688.
Step 2: (S)-1-Pyrroline-5-carboxylate <=> L-Glutamate 5-semialdehyde. L-Glutamate 5-semialdehyde <=> (S)-1-Pyrroline-5-carboxylate + H2O (R03314). Non-enzymatic.
Step 3: L-Glutamate 5-semialdehyde => L-Glutamate. L-Glutamate 5-semialdehyde + NADP+ + H2O <=> L-Glutamate + NADPH + H+ (R13148, EC 1.2.1.88). Catalysed by RHH-type transcriptional regulator, proline utilization regulon repressor / proline dehydrogenase / delta 1-pyrroline-5-carboxylate dehydrogenase: NMBM01240149_1688.

[Polyamine biosynthesis, arginine => agmatine => putrescine => spermidine (module M00133, partly present)]
Step 1: L-Arginine => Agmatine. L-Arginine <=> Agmatine + CO2 (R00566, EC 4.1.1.19). Catalysed by arginine decarboxylase: speA (NMBM01240149_1622).
Step 2: Agmatine => Putrescine. Agmatine + H2O <=> Putrescine + Urea (R01157, EC 3.5.3.11). Catalysed by agmatinase: speB (NMBM01240149_1621).
Step 3: New starting compound: S-Adenosyl-L-methionine => S-Adenosylmethioninamine. Reaction R00178. No gene is listed for this step.
Step 4: S-Adenosylmethioninamine + Putrescine => Spermidine. S-Adenosylmethioninamine + Putrescine <=> 5'-Methylthioadenosine + Spermidine (R01920, EC 2.5.1.16). Catalysed by spermidine synthase: NMBM01240149_1227.

[Further reactions]
- gamma-L-Glutamylputrescine => gamma-Glutamyl-gamma-aminobutyraldehyde. gamma-L-Glutamylputrescine + H2O + Oxygen <=> gamma-Glutamyl-gamma-aminobutyraldehyde + Ammonia + Hydrogen peroxide (R07415, EC 1.4.3.-). Catalysed by gamma-glutamylputrescine oxidase: puuB (NMBM01240149_1481).
- (S)-1-Pyrroline-5-carboxylate <=> L-Proline. L-Proline + NAD+ <=> (S)-1-Pyrroline-5-carboxylate + NADH + H+ (R01248, EC 1.5.1.2). Catalysed by pyrroline-5-carboxylate reductase: proC.
- L-Glutamate 5-semialdehyde => L-Glutamate. L-Glutamate 5-semialdehyde + NAD+ + H2O <=> L-Glutamate + NADH + H+ (R00245, EC 1.2.1.88). Catalysed by RHH-type transcriptional regulator, proline utilization regulon repressor / proline dehydrogenase / delta 1-pyrroline-5-carboxylate dehydrogenase: NMBM01240149_1688.
- (S)-1-Pyrroline-5-carboxylate => L-Glutamate. (S)-1-Pyrroline-5-carboxylate + NAD+ + 2 H2O <=> L-Glutamate + NADH + H+ (R00707, EC 1.2.1.88). Catalysed by RHH-type transcriptional regulator, proline utilization regulon repressor / proline dehydrogenase / delta 1-pyrroline-5-carboxylate dehydrogenase: NMBM01240149_1688.
- L-1-Pyrroline-3-hydroxy-5-carboxylate => Hydroxyproline. Hydroxyproline + NAD+ <=> L-1-Pyrroline-3-hydroxy-5-carboxylate + NADH + H+ (R03291, EC 1.5.1.2). Catalysed by pyrroline-5-carboxylate reductase: proC.
- L-1-Pyrroline-3-hydroxy-5-carboxylate => Hydroxyproline. Hydroxyproline + NADP+ <=> L-1-Pyrroline-3-hydroxy-5-carboxylate + NADPH + H+ (R03293, EC 1.5.1.2). Catalysed by pyrroline-5-carboxylate reductase: proC.
- L-4-Hydroxyglutamate semialdehyde => L-erythro-4-Hydroxyglutamate. L-erythro-4-Hydroxyglutamate + NADH + H+ <=> L-4-Hydroxyglutamate semialdehyde + NAD+ + H2O (R05051, EC 1.2.1.88). Catalysed by RHH-type transcriptional regulator, proline utilization regulon repressor / proline dehydrogenase / delta 1-pyrroline-5-carboxylate dehydrogenase: NMBM01240149_1688.
- L-erythro-4-Hydroxyglutamate => (4R)-4-Hydroxy-2-oxoglutarate. L-erythro-4-Hydroxyglutamate + 2-Oxoglutarate <=> (4R)-4-Hydroxy-2-oxoglutarate + L-Glutamate (R05052, EC 2.6.1.1). Catalysed by aspartate aminotransferase: NMBM01240149_1563.
- L-1-Pyrroline-3-hydroxy-5-carboxylate => L-erythro-4-Hydroxyglutamate. L-1-Pyrroline-3-hydroxy-5-carboxylate + NAD+ + 2 H2O <=> L-erythro-4-Hydroxyglutamate + NADH + H+ (R04444, EC 1.2.1.88). Catalysed by RHH-type transcriptional regulator, proline utilization regulon repressor / proline dehydrogenase / delta 1-pyrroline-5-carboxylate dehydrogenase: NMBM01240149_1688.
- L-1-Pyrroline-3-hydroxy-5-carboxylate => L-erythro-4-Hydroxyglutamate. L-1-Pyrroline-3-hydroxy-5-carboxylate + NADP+ + 2 H2O <=> L-erythro-4-Hydroxyglutamate + NADPH + H+ (R04445, EC 1.2.1.88). Catalysed by RHH-type transcriptional regulator, proline utilization regulon repressor / proline dehydrogenase / delta 1-pyrroline-5-carboxylate dehydrogenase: NMBM01240149_1688.
- Peptide => L-Proline. Peptide + H2O <=> L-Proline + Peptide (R00135, EC 3.4.11.5). Catalysed by proline iminopeptidase: pip (NMBM01240149_1160).

[Modules complete in this genome]
- Proline biosynthesis, glutamate => proline (M00015)
- Proline degradation, proline => glutamate (M00970)
